Pathway: Biosynthesis of cofactors - Zhurongbacter thermophilus
KEGG pathway zth01240
Organism: Zhurongbacter thermophilus (Prokaryotes > Bacteria > Zhurongbacterota > Zhurongbacter)
Derived from the reference map by orthology, which does not show that the pathway is active here.
Only part of this genome's gene assignments is listed here.
Class: Pathway map

Reactions:
Orotate + 5-Phospho-alpha-D-ribose 1-diphosphate => Orotidine 5'-phosphate. Orotidine 5'-phosphate + Diphosphate <=> Orotate + 5-Phospho-alpha-D-ribose 1-diphosphate (R01870, EC 2.4.2.10). Catalysed by orotate phosphoribosyltransferase: pyrE (GM182_07630).
D-Ribose 5-phosphate + D-Glyceraldehyde 3-phosphate + L-Glutamine => Pyridoxal phosphate. D-Ribose 5-phosphate + D-Glyceraldehyde 3-phosphate + L-Glutamine <=> Pyridoxal phosphate + L-Glutamate + 3 H2O + Orthophosphate (R10089, EC 4.3.3.6). Catalysed by pyridoxal 5'-phosphate synthase pdxS subunit: pdxS (GM182_03285).
